Pathway: Metabolic pathways - Campylobacter lari NCTC 11845 (part 1 of 4)
KEGG pathway cln01100
Organism: Campylobacter lari NCTC 11845 (Prokaryotes > Bacteria > Campylobacterota > Campylobacter)
Projected from a reference pathway through KEGG orthologs, so not all of it need apply to this organism.
Class: Pathway map

## Valine/isoleucine biosynthesis, pyruvate => valine / 2-oxobutanoate => isoleucine (module M00019, complete in this genome)
Step 1: Pyruvate <=> (S)-2-Acetolactate. (S)-2-Acetolactate + CO2 <=> 2 Pyruvate (R00226, EC 2.2.1.6). Catalysed by acetolactate synthase I/II/III large subunit: ilvI (UPTC3659_0930); acetolactate synthase I/III small subunit: ilvH (UPTC3659_0929).
Step 2: (S)-2-Acetolactate <=> 3-Hydroxy-3-methyl-2-oxobutanoic acid (R05071, EC 1.1.1.86). Catalysed by ketol-acid reductoisomerase: ilvC (UPTC3659_1161).
Step 3: 3-Hydroxy-3-methyl-2-oxobutanoic acid => (R)-2,3-Dihydroxy-3-methylbutanoate. (R)-2,3-Dihydroxy-3-methylbutanoate + NADP+ <=> 3-Hydroxy-3-methyl-2-oxobutanoic acid + NADPH + H+ (R04440, EC 1.1.1.86). Catalysed by ketol-acid reductoisomerase: ilvC.
  Alternative to steps 2-3: (S)-2-Acetolactate => (R)-2,3-Dihydroxy-3-methylbutanoate. (R)-2,3-Dihydroxy-3-methylbutanoate + NADP+ <=> (S)-2-Acetolactate + NADPH + H+ (R04439, EC 1.1.1.86). Catalysed by ketol-acid reductoisomerase: ilvC.
Step 4: (R)-2,3-Dihydroxy-3-methylbutanoate <=> 3-Methyl-2-oxobutanoic acid. (R)-2,3-Dihydroxy-3-methylbutanoate <=> 3-Methyl-2-oxobutanoic acid + H2O (R04441, EC 4.2.1.9). Catalysed by dihydroxy-acid dehydratase: ilvD (UPTC3659_1752).
Step 5: 3-Methyl-2-oxobutanoic acid <=> L-Valine. L-Valine + 2-Oxoglutarate <=> 3-Methyl-2-oxobutanoic acid + L-Glutamate (R01214, EC 2.6.1.42). Catalysed by branched-chain amino acid aminotransferase: ilvE (UPTC3659_1618).
Step 6: New starting compound: 2-Oxobutanoate <=> (S)-2-Aceto-2-hydroxybutanoate. Pyruvate + 2-Oxobutanoate <=> (S)-2-Aceto-2-hydroxybutanoate + CO2 (R08648, EC 2.2.1.6). Catalysed by acetolactate synthase I/II/III large subunit: ilvI; acetolactate synthase I/III small subunit: ilvH.
Step 7: (S)-2-Aceto-2-hydroxybutanoate <=> (R)-3-Hydroxy-3-methyl-2-oxopentanoate (R05069, EC 1.1.1.86). Catalysed by ketol-acid reductoisomerase: ilvC.
Step 8: (R)-3-Hydroxy-3-methyl-2-oxopentanoate => (R)-2,3-Dihydroxy-3-methylpentanoate. (R)-2,3-Dihydroxy-3-methylpentanoate + NADP+ <=> (R)-3-Hydroxy-3-methyl-2-oxopentanoate + NADPH + H+ (R05068, EC 1.1.1.86). Catalysed by ketol-acid reductoisomerase: ilvC.
Step 9: (R)-2,3-Dihydroxy-3-methylpentanoate <=> (S)-3-Methyl-2-oxopentanoic acid. (R)-2,3-Dihydroxy-3-methylpentanoate <=> (S)-3-Methyl-2-oxopentanoic acid + H2O (R05070, EC 4.2.1.9). Catalysed by dihydroxy-acid dehydratase: ilvD.
Step 10: (S)-3-Methyl-2-oxopentanoic acid <=> L-Isoleucine. L-Isoleucine + 2-Oxoglutarate <=> (S)-3-Methyl-2-oxopentanoic acid + L-Glutamate (R02199, EC 2.6.1.42). Catalysed by branched-chain amino acid aminotransferase: ilvE.

## Histidine biosynthesis, PRPP => histidine (module M00026, complete in this genome)
Step 1: 5-Phospho-alpha-D-ribose 1-diphosphate <=> 1-(5-Phospho-D-ribosyl)-ATP. 1-(5-Phospho-D-ribosyl)-ATP + Diphosphate <=> ATP + 5-Phospho-alpha-D-ribose 1-diphosphate (R01071, EC 2.4.2.17). Catalysed by ATP phosphoribosyltransferase: hisG(L) (UPTC3659_0116).
Step 2: 1-(5-Phospho-D-ribosyl)-ATP <=> Phosphoribosyl-AMP. 1-(5-Phospho-D-ribosyl)-ATP + H2O <=> Phosphoribosyl-AMP + Diphosphate (R04035, EC 3.6.1.31). Catalysed by phosphoribosyl-AMP cyclohydrolase / phosphoribosyl-ATP pyrophosphohydrolase: hisIE (UPTC3659_0122).
Step 3: Phosphoribosyl-AMP <=> 5-(5-Phospho-D-ribosylaminoformimino)-1-(5-phosphoribosyl)-imidazole-4-carboxamide. Phosphoribosyl-AMP + H2O <=> 5-(5-Phospho-D-ribosylaminoformimino)-1-(5-phosphoribosyl)-imidazole-4-carboxamide (R04037, EC 3.5.4.19). Catalysed by phosphoribosyl-AMP cyclohydrolase / phosphoribosyl-ATP pyrophosphohydrolase: hisIE.
Step 4: 5-(5-Phospho-D-ribosylaminoformimino)-1-(5-phosphoribosyl)-imidazole-4-carboxamide <=> N-(5'-Phospho-D-1'-ribulosylformimino)-5-amino-1-(5''-phospho-D-ribosyl)-4-imidazolecarboxamide (R04640, EC 5.3.1.16). Catalysed by phosphoribosylformimino-5-aminoimidazole carboxamide ribotide isomerase: hisA (UPTC3659_0120).
Step 5: N-(5'-Phospho-D-1'-ribulosylformimino)-5-amino-1-(5''-phospho-D-ribosyl)-4-imidazolecarboxamide <=> D-erythro-1-(Imidazol-4-yl)glycerol 3-phosphate. N-(5'-Phospho-D-1'-ribulosylformimino)-5-amino-1-(5''-phospho-D-ribosyl)-4-imidazolecarboxamide + L-Glutamine <=> D-erythro-1-(Imidazol-4-yl)glycerol 3-phosphate + 1-(5'-Phosphoribosyl)-5-amino-4-imidazolecarboxamide + L-Glutamate (R04558, EC 4.3.2.10). Catalysed by imidazole glycerol-phosphate synthase subunit HisF: hisF (UPTC3659_0121); imidazole glycerol-phosphate synthase subunit HisH: hisH (UPTC3659_0119).
Step 6: D-erythro-1-(Imidazol-4-yl)glycerol 3-phosphate <=> 3-(Imidazol-4-yl)-2-oxopropyl phosphate. D-erythro-1-(Imidazol-4-yl)glycerol 3-phosphate <=> 3-(Imidazol-4-yl)-2-oxopropyl phosphate + H2O (R03457, EC 4.2.1.19). Catalysed by imidazoleglycerol-phosphate dehydratase / histidinol-phosphatase: hisBJ (UPTC3659_0118).
Step 7: 3-(Imidazol-4-yl)-2-oxopropyl phosphate <=> L-Histidinol phosphate. L-Histidinol phosphate + 2-Oxoglutarate <=> 3-(Imidazol-4-yl)-2-oxopropyl phosphate + L-Glutamate (R03243, EC 2.6.1.9). Catalysed by histidinol-phosphate aminotransferase: hisC (UPTC3659_1568).
Step 8: L-Histidinol phosphate <=> L-Histidinol. L-Histidinol phosphate + H2O <=> L-Histidinol + Orthophosphate (R03013, EC 3.1.3.15). Catalysed by imidazoleglycerol-phosphate dehydratase / histidinol-phosphatase: hisBJ.
Step 9: L-Histidinol <=> L-Histidinal. L-Histidinol + NAD+ <=> L-Histidinal + NADH + H+ (R03012, EC 1.1.1.23). Catalysed by histidinol dehydrogenase: hisD (UPTC3659_0117).
Step 10: L-Histidinal <=> L-Histidine. L-Histidinal + H2O + NAD+ <=> L-Histidine + NADH + H+ (R01163, EC 1.1.1.23). Catalysed by histidinol dehydrogenase: hisD.

## Heme biosynthesis, plants and bacteria, glutamate => heme (module M00121, complete in this genome)
Step 1: L-Glutamate <=> L-Glutamyl-tRNA(Glu). tRNA(Glu) + L-Glutamate + ATP <=> L-Glutamyl-tRNA(Glu) + Diphosphate + AMP (R05578, EC 6.1.1.17, 6.1.1.24). Catalysed by glutamyl-tRNA synthetase: gltX2 (UPTC3659_1516); nondiscriminating glutamyl-tRNA synthetase: gltX1 (UPTC3659_0824).
Step 2: L-Glutamyl-tRNA(Glu) <=> (S)-4-Amino-5-oxopentanoate. L-Glutamyl-tRNA(Glu) + NADPH + H+ <=> (S)-4-Amino-5-oxopentanoate + tRNA(Glu) + NADP+ (R04109, EC 1.2.1.70). Catalysed by glutamyl-tRNA reductase: hemA (UPTC3659_0887).
Step 3: (S)-4-Amino-5-oxopentanoate <=> 5-Aminolevulinate. 5-Aminolevulinate <=> (S)-4-Amino-5-oxopentanoate (R02272, EC 5.4.3.8). Catalysed by glutamate-1-semialdehyde 2,1-aminomutase: hemL (UPTC3659_0615).
Step 4: 5-Aminolevulinate <=> Porphobilinogen. 2 5-Aminolevulinate <=> Porphobilinogen + 2 H2O (R00036, EC 4.2.1.24). Catalysed by porphobilinogen synthase: hemB (UPTC3659_1345).
Step 5: Porphobilinogen <=> Hydroxymethylbilane. 4 Porphobilinogen + H2O <=> Hydroxymethylbilane + 4 Ammonia (R00084, EC 2.5.1.61). Catalysed by hydroxymethylbilane synthase: hemC (UPTC3659_0884).
Step 6: Hydroxymethylbilane <=> Uroporphyrinogen III. Hydroxymethylbilane <=> Uroporphyrinogen III + H2O (R03165, EC 4.2.1.75). Catalysed by uroporphyrinogen-III synthase: hemD (UPTC3659_1336).
Step 7: Uroporphyrinogen III <=> Coproporphyrinogen III. Uroporphyrinogen III <=> Coproporphyrinogen III + 4 CO2 (R03197, EC 4.1.1.37). Catalysed by uroporphyrinogen decarboxylase: hemE (UPTC3659_0561).
Step 8: Coproporphyrinogen III <=> Protoporphyrinogen IX. Coproporphyrinogen III + 2 S-Adenosyl-L-methionine <=> Protoporphyrinogen IX + 2 CO2 + 2 L-Methionine + 2 5'-Deoxyadenosine (R06895, EC 1.3.98.3). Catalysed by oxygen-independent coproporphyrinogen III oxidase: hemN2 (UPTC3659_1347).
Step 9: Protoporphyrinogen IX <=> Protoporphyrin. Protoporphyrinogen IX + 3 Acceptor <=> Protoporphyrin + 3 Reduced acceptor (R12605, EC 1.3.99.-). Catalysed by protoporphyrinogen IX oxidase: UPTC3659_1774.
Step 10: Protoporphyrin <=> Heme. Protoporphyrin + Fe2+ <=> Heme + 2 H+ (R00310, EC 4.98.1.1). Catalysed by protoporphyrin/coproporphyrin ferrochelatase: hemH (UPTC3659_1282).

## Deoxyribonucleotide biosynthesis, ADP/GDP/CDP/UDP => dATP/dGTP/dCTP/dUTP (module M00053, complete in this genome)
Step 1: ADP <=> dADP. dADP + Thioredoxin disulfide + H2O <=> Thioredoxin + ADP (R02017, EC 1.17.4.1). Catalysed by ribonucleoside-diphosphate reductase alpha chain: nrdA (UPTC3659_0030); ribonucleoside-diphosphate reductase beta chain: nrdB (UPTC3659_1720).
Step 2: dADP <=> dATP. ATP + dADP <=> ADP + dATP (R01137, EC 2.7.4.6). Catalysed by nucleoside-diphosphate kinase: ndk (UPTC3659_1544).
Step 3: New starting compound: GDP <=> dGDP. dGDP + Thioredoxin disulfide + H2O <=> GDP + Thioredoxin (R02019, EC 1.17.4.1). Catalysed by ribonucleoside-diphosphate reductase alpha chain: nrdA; ribonucleoside-diphosphate reductase beta chain: nrdB.
Step 4: dGDP <=> dGTP. ATP + dGDP <=> ADP + dGTP (R01857, EC 2.7.4.6). Catalysed by nucleoside-diphosphate kinase: ndk.
Step 5: New starting compound: CDP <=> dCDP. dCDP + Thioredoxin disulfide + H2O <=> Thioredoxin + CDP (R02024, EC 1.17.4.1). Catalysed by ribonucleoside-diphosphate reductase alpha chain: nrdA; ribonucleoside-diphosphate reductase beta chain: nrdB.
Step 6: dCDP <=> dCTP. ATP + dCDP <=> ADP + dCTP (R02326, EC 2.7.4.6). Catalysed by nucleoside-diphosphate kinase: ndk.
Step 7: New starting compound: UDP <=> dUDP. dUDP + Thioredoxin disulfide + H2O <=> Thioredoxin + UDP (R02018, EC 1.17.4.1). Catalysed by ribonucleoside-diphosphate reductase alpha chain: nrdA; ribonucleoside-diphosphate reductase beta chain: nrdB.
Step 8: dUDP <=> dUTP. ATP + dUDP <=> ADP + dUTP (R02331, EC 2.7.4.6). Catalysed by nucleoside-diphosphate kinase: ndk.

## Gluconeogenesis, oxaloacetate => fructose-6P (module M00003, complete in this genome)
Step 1: Oxaloacetate <=> Phosphoenolpyruvate. ATP + Oxaloacetate <=> ADP + Phosphoenolpyruvate + CO2 (R00341, EC 4.1.1.49). Catalysed by phosphoenolpyruvate carboxykinase (ATP): pckA (UPTC3659_1425).
Step 2: Phosphoenolpyruvate <=> 2-Phospho-D-glycerate. 2-Phospho-D-glycerate <=> Phosphoenolpyruvate + H2O (R00658, EC 4.2.1.11). Catalysed by enolase 1/2/3: eno (UPTC3659_0170).
Step 3: 2-Phospho-D-glycerate <=> 3-Phospho-D-glycerate (R01518, EC 5.4.2.12). Catalysed by 2,3-bisphosphoglycerate-independent phosphoglycerate mutase: pgm (UPTC3659_0288).
Step 4: 3-Phospho-D-glycerate <=> 3-Phospho-D-glyceroyl phosphate. ATP + 3-Phospho-D-glycerate <=> ADP + 3-Phospho-D-glyceroyl phosphate (R01512, EC 2.7.2.3). Catalysed by phosphoglycerate kinase: pgk (UPTC3659_0432).
Step 5: 3-Phospho-D-glyceroyl phosphate <=> D-Glyceraldehyde 3-phosphate. D-Glyceraldehyde 3-phosphate + Orthophosphate + NAD+ <=> 3-Phospho-D-glyceroyl phosphate + NADH + H+ (R01061, EC 1.2.1.12). Catalysed by glyceraldehyde 3-phosphate dehydrogenase (phosphorylating): gapA (UPTC3659_0433).
Step 6: D-Glyceraldehyde 3-phosphate <=> Glycerone phosphate (R01015, EC 5.3.1.1). Catalysed by triosephosphate isomerase (TIM): tpiA (UPTC3659_0431).
Step 7: Glycerone phosphate + D-Glyceraldehyde 3-phosphate <=> D-Fructose 1,6-bisphosphate. D-Fructose 1,6-bisphosphate <=> Glycerone phosphate + D-Glyceraldehyde 3-phosphate (R01068, EC 4.1.2.13). Catalysed by fructose-bisphosphate aldolase, class II: fbaA (UPTC3659_1122).
Step 8: D-Fructose 1,6-bisphosphate <=> D-Fructose 6-phosphate. D-Fructose 1,6-bisphosphate + H2O <=> D-Fructose 6-phosphate + Orthophosphate (R00762, EC 3.1.3.11). Catalysed by fructose-1,6-bisphosphatase I: fbp (UPTC3659_0829).

## PreQ1 biosynthesis, GTP => 7-Aminomethyl-7-deazaguanine (module M00988, complete in this genome)
Step 1: GTP <=> Formamidopyrimidine nucleoside triphosphate. GTP + H2O <=> Formamidopyrimidine nucleoside triphosphate (R00428, EC 3.5.4.16). Catalysed by GTP cyclohydrolase IA: folE (UPTC3659_1690); GTP cyclohydrolase I: UPTC3659_1212.
Step 2: Formamidopyrimidine nucleoside triphosphate <=> 2,5-Diaminopyrimidine nucleoside triphosphate. Formamidopyrimidine nucleoside triphosphate + H2O <=> 2,5-Diaminopyrimidine nucleoside triphosphate + Formate (R05046, EC 3.5.4.16). Catalysed by GTP cyclohydrolase IA: folE; GTP cyclohydrolase I: UPTC3659_1212.
Step 3: 2,5-Diaminopyrimidine nucleoside triphosphate <=> 2,5-Diamino-6-(5'-triphosphoryl-3',4'-trihydroxy-2'-oxopentyl)-amino-4-oxopyrimidine (R05048, EC 3.5.4.16). Catalysed by GTP cyclohydrolase IA: folE; GTP cyclohydrolase I: UPTC3659_1212.
Step 4: 2,5-Diamino-6-(5'-triphosphoryl-3',4'-trihydroxy-2'-oxopentyl)-amino-4-oxopyrimidine <=> 7,8-Dihydroneopterin 3'-triphosphate. 7,8-Dihydroneopterin 3'-triphosphate + H2O <=> 2,5-Diamino-6-(5'-triphosphoryl-3',4'-trihydroxy-2'-oxopentyl)-amino-4-oxopyrimidine (R04639, EC 3.5.4.16). Catalysed by GTP cyclohydrolase IA: folE; GTP cyclohydrolase I: UPTC3659_1212.
Step 5: 7,8-Dihydroneopterin 3'-triphosphate <=> 6-Carboxy-5,6,7,8-tetrahydropterin. 7,8-Dihydroneopterin 3'-triphosphate + H2O <=> 6-Carboxy-5,6,7,8-tetrahydropterin + Acetaldehyde + Triphosphate (R09959, EC 4.1.2.50). Catalysed by 6-pyruvoyltetrahydropterin/6-carboxytetrahydropterin synthase: queD (UPTC3659_1637).
Step 6: 6-Carboxy-5,6,7,8-tetrahydropterin <=> 7-Carboxy-7-carbaguanine. 6-Carboxy-5,6,7,8-tetrahydropterin <=> 7-Carboxy-7-carbaguanine + Ammonia (R10002, EC 4.3.99.3). Catalysed by 7-carboxy-7-deazaguanine synthase: queE (UPTC3659_1638).
Step 7: 7-Carboxy-7-carbaguanine <=> 7-Cyano-7-carbaguanine. 2 ATP + Ammonia + 7-Carboxy-7-carbaguanine <=> 2 AMP + 2 Diphosphate + 7-Cyano-7-carbaguanine (R09978, EC 6.3.4.20). Catalysed by 7-cyano-7-deazaguanine synthase: queC (UPTC3659_0835).
Step 8: 7-Cyano-7-carbaguanine <=> 7-Aminomethyl-7-carbaguanine. 7-Aminomethyl-7-carbaguanine + 2 NADP+ <=> 7-Cyano-7-carbaguanine + 2 NADPH + 2 H+ (R07605, EC 1.7.1.13). Catalysed by 7-cyano-7-deazaguanine reductase: queF (UPTC3659_0011).

## Shikimate pathway, phosphoenolpyruvate + erythrose-4P => chorismate (module M00022, complete in this genome)
Step 1: Phosphoenolpyruvate + D-Erythrose 4-phosphate <=> 2-Dehydro-3-deoxy-D-arabino-heptonate 7-phosphate. Phosphoenolpyruvate + D-Erythrose 4-phosphate + H2O <=> 2-Dehydro-3-deoxy-D-arabino-heptonate 7-phosphate + Orthophosphate (R01826, EC 2.5.1.54). Catalysed by 3-deoxy-7-phosphoheptulonate synthase: aroG (UPTC3659_1201).
Step 2: 2-Dehydro-3-deoxy-D-arabino-heptonate 7-phosphate <=> 3-Dehydroquinate. 2-Dehydro-3-deoxy-D-arabino-heptonate 7-phosphate <=> 3-Dehydroquinate + Orthophosphate (R03083, EC 4.2.3.4). Catalysed by 3-dehydroquinate synthase: aroB (UPTC3659_0803).
Step 3: 3-Dehydroquinate <=> 3-Dehydroshikimate. 3-Dehydroquinate <=> 3-Dehydroshikimate + H2O (R03084, EC 4.2.1.10). Catalysed by 3-dehydroquinate dehydratase II: aroD (UPTC3659_0247).
Step 4: 3-Dehydroshikimate <=> Shikimate. Shikimate + NADP+ <=> 3-Dehydroshikimate + NADPH + H+ (R02413, EC 1.1.1.25). Catalysed by shikimate dehydrogenase: aroE (UPTC3659_0520).
Step 5: Shikimate <=> Shikimate 3-phosphate. ATP + Shikimate <=> ADP + Shikimate 3-phosphate (R02412, EC 2.7.1.71). Catalysed by shikimate kinase: aroK (UPTC3659_0567).
Step 6: Shikimate 3-phosphate <=> 5-O-(1-Carboxyvinyl)-3-phosphoshikimate. Phosphoenolpyruvate + Shikimate 3-phosphate <=> Orthophosphate + 5-O-(1-Carboxyvinyl)-3-phosphoshikimate (R03460, EC 2.5.1.19). Catalysed by 3-phosphoshikimate 1-carboxyvinyltransferase: aroA (UPTC3659_1421).
Step 7: 5-O-(1-Carboxyvinyl)-3-phosphoshikimate <=> Chorismate. 5-O-(1-Carboxyvinyl)-3-phosphoshikimate <=> Chorismate + Orthophosphate (R01714, EC 4.2.3.5). Catalysed by chorismate synthase: aroC (UPTC3659_1702).

## UDP-MurNAc biosynthesis, Fru-6P => UDP-MurNAc (module M00995, complete in this genome)
Step 1: D-Fructose 6-phosphate <=> D-Glucosamine 6-phosphate. L-Glutamine + D-Fructose 6-phosphate <=> L-Glutamate + D-Glucosamine 6-phosphate (R00768, EC 2.6.1.16). Catalysed by glutamine---fructose-6-phosphate transaminase (isomerizing): glmS (UPTC3659_0445).
Step 2: D-Glucosamine 6-phosphate <=> alpha-D-Glucosamine 1-phosphate. alpha-D-Glucosamine 1-phosphate <=> D-Glucosamine 6-phosphate (R02060, EC 5.4.2.10). Catalysed by phosphoglucosamine mutase: glmM (UPTC3659_1776).
Step 3: alpha-D-Glucosamine 1-phosphate <=> N-Acetyl-alpha-D-glucosamine 1-phosphate. Acetyl-CoA + alpha-D-Glucosamine 1-phosphate <=> CoA + N-Acetyl-alpha-D-glucosamine 1-phosphate (R05332, EC 2.3.1.157). Catalysed by bifunctional UDP-N-acetylglucosamine pyrophosphorylase / glucosamine-1-phosphate N-acetyltransferase: glmU (UPTC3659_1193).
Step 4: N-Acetyl-alpha-D-glucosamine 1-phosphate <=> UDP-N-acetyl-alpha-D-glucosamine. UTP + N-Acetyl-alpha-D-glucosamine 1-phosphate <=> Diphosphate + UDP-N-acetyl-alpha-D-glucosamine (R00416, EC 2.7.7.23). Catalysed by bifunctional UDP-N-acetylglucosamine pyrophosphorylase / glucosamine-1-phosphate N-acetyltransferase: glmU.
Step 5: UDP-N-acetyl-alpha-D-glucosamine <=> UDP-N-acetyl-3-(1-carboxyvinyl)-D-glucosamine. Phosphoenolpyruvate + UDP-N-acetyl-alpha-D-glucosamine <=> UDP-N-acetyl-3-(1-carboxyvinyl)-D-glucosamine + Orthophosphate (R00660, EC 2.5.1.7). Catalysed by UDP-N-acetylglucosamine 1-carboxyvinyltransferase: murA (UPTC3659_0847).
Step 6: UDP-N-acetyl-3-(1-carboxyvinyl)-D-glucosamine <=> UDP-N-acetylmuramate. UDP-N-acetylmuramate + NAD+ <=> UDP-N-acetyl-3-(1-carboxyvinyl)-D-glucosamine + NADH + H+ (R03191, EC 1.3.1.98). Catalysed by UDP-N-acetylmuramate dehydrogenase: murB (UPTC3659_0174). Alternatively: UDP-N-acetylmuramate + NADP+ <=> UDP-N-acetyl-3-(1-carboxyvinyl)-D-glucosamine + NADPH + H+ (R03192, EC 1.3.1.98). Catalysed by UDP-N-acetylmuramate dehydrogenase: murB.

## Threonine biosynthesis, aspartate => homoserine => threonine (module M00018, complete in this genome)
Step 1: L-Aspartate <=> 4-Phospho-L-aspartate. ATP + L-Aspartate <=> ADP + 4-Phospho-L-aspartate (R00480, EC 2.7.2.4). Catalysed by aspartate kinase: lysC (UPTC3659_0768).
Step 2: 4-Phospho-L-aspartate <=> L-Aspartate 4-semialdehyde. L-Aspartate 4-semialdehyde + Orthophosphate + NADP+ <=> 4-Phospho-L-aspartate + NADPH + H+ (R02291, EC 1.2.1.11). Catalysed by aspartate-semialdehyde dehydrogenase: asd (UPTC3659_0559).
Step 3: L-Aspartate 4-semialdehyde <=> L-Homoserine. L-Homoserine + NAD+ <=> L-Aspartate 4-semialdehyde + NADH + H+ (R01773, EC 1.1.1.3). Catalysed by homoserine dehydrogenase: hom (UPTC3659_1627). Alternatively: L-Homoserine + NADP+ <=> L-Aspartate 4-semialdehyde + NADPH + H+ (R01775, EC 1.1.1.3). Catalysed by homoserine dehydrogenase: hom.
Step 4: L-Homoserine <=> O-Phospho-L-homoserine. ATP + L-Homoserine <=> ADP + O-Phospho-L-homoserine (R01771, EC 2.7.1.39). Catalysed by homoserine kinase: thrB (UPTC3659_0237).
Step 5: O-Phospho-L-homoserine <=> L-Threonine. O-Phospho-L-homoserine + H2O <=> L-Threonine + Orthophosphate (R01466, EC 4.2.3.1). Catalysed by threonine synthase: thrC (UPTC3659_1109).

## CMP-Pse5Ac7Ac biosynthesis, UDP-GlcNAc => CMP-Pse5Ac7Ac (module M01007, complete in this genome)
Step 1: UDP-N-acetyl-alpha-D-glucosamine <=> UDP-2-acetamido-2,6-dideoxy-beta-L-arabino-hexos-4-ulose. UDP-N-acetyl-alpha-D-glucosamine <=> UDP-2-acetamido-2,6-dideoxy-beta-L-arabino-hexos-4-ulose + H2O (R09697, EC 4.2.1.115). Catalysed by UDP-N-acetylglucosamine 4,6-dehydratase: pseB (UPTC3659_1521).
Step 2: UDP-2-acetamido-2,6-dideoxy-beta-L-arabino-hexos-4-ulose <=> UDP-4-amino-4,6-dideoxy-N-acetyl-beta-L-altrosamine. UDP-4-amino-4,6-dideoxy-N-acetyl-beta-L-altrosamine + 2-Oxoglutarate <=> UDP-2-acetamido-2,6-dideoxy-beta-L-arabino-hexos-4-ulose + L-Glutamate (R09825, EC 2.6.1.92). Catalysed by UDP-4-amino-4,6-dideoxy-L-N-acetyl-beta-L-altrosamine transaminase: pseC (UPTC3659_1522).
Step 3: UDP-4-amino-4,6-dideoxy-N-acetyl-beta-L-altrosamine <=> UDP-2,4-bis(acetamido)-2,4,6-trideoxy-beta-L-altropyranose. UDP-4-amino-4,6-dideoxy-N-acetyl-beta-L-altrosamine + Acetyl-CoA <=> UDP-2,4-bis(acetamido)-2,4,6-trideoxy-beta-L-altropyranose + CoA (R09842, EC 2.3.1.202). Catalysed by UDP-4-amino-4,6-dideoxy-N-acetyl-beta-L-altrosamine N-acetyltransferase: pseH (UPTC3659_1537).
Step 4: UDP-2,4-bis(acetamido)-2,4,6-trideoxy-beta-L-altropyranose <=> 2,4-Bis(acetamido)-2,4,6-trideoxy-beta-L-altropyranose. UDP-2,4-bis(acetamido)-2,4,6-trideoxy-beta-L-altropyranose + H2O <=> 2,4-Bis(acetamido)-2,4,6-trideoxy-beta-L-altropyranose + UDP (R09834, EC 3.6.1.57). Catalysed by UDP-2,4-diacetamido-2,4,6-trideoxy-beta-L-altropyranose hydrolase: pseG (UPTC3659_1536).
Step 5: 2,4-Bis(acetamido)-2,4,6-trideoxy-beta-L-altropyranose <=> Pseudaminic acid. 2,4-Bis(acetamido)-2,4,6-trideoxy-beta-L-altropyranose + Phosphoenolpyruvate + H2O <=> Pseudaminic acid + Orthophosphate (R09841, EC 2.5.1.97). Catalysed by pseudaminic acid synthase: pseI (UPTC3659_0189).
Step 6: Pseudaminic acid <=> CMP-pseudaminic acid. Pseudaminic acid + CTP <=> CMP-pseudaminic acid + Diphosphate (R09843, EC 2.7.7.81). Catalysed by pseudaminic acid cytidylyltransferase: pseF (UPTC3659_1532).

## Guanine ribonucleotide biosynthesis, IMP => GDP,GTP (module M00050, complete in this genome)
Step 1: IMP <=> Xanthosine 5'-phosphate. IMP + NAD+ + H2O <=> Xanthosine 5'-phosphate + NADH + H+ (R01130, EC 1.1.1.205). Catalysed by IMP dehydrogenase: guaB (UPTC3659_1376).
Step 2: Xanthosine 5'-phosphate <=> GMP. ATP + Xanthosine 5'-phosphate + Ammonia <=> AMP + Diphosphate + GMP (R01230, EC 6.3.5.2). Catalysed by GMP synthase (glutamine-hydrolysing): guaA (UPTC3659_0530). Alternatively: ATP + Xanthosine 5'-phosphate + L-Glutamine + H2O <=> AMP + Diphosphate + GMP + L-Glutamate (R01231, EC 6.3.5.2). Catalysed by GMP synthase (glutamine-hydrolysing): guaA.
Step 3: GMP <=> GDP. ATP + GMP <=> ADP + GDP (R00332, EC 2.7.4.8). Catalysed by guanylate kinase: gmk (UPTC3659_1304).
Step 4: GDP <=> GTP. ATP + GDP <=> ADP + GTP (R00330, EC 2.7.4.6). Catalysed by nucleoside-diphosphate kinase: ndk.

## Pyrimidine ribonucleotide biosynthesis, UMP => UDP/UTP,CDP/CTP (module M00052, complete in this genome)
Step 1: UMP <=> UDP. ATP + UMP <=> ADP + UDP (R00158, EC 2.7.4.22). Catalysed by uridylate kinase: pyrH (UPTC3659_0709).
Step 2: UDP <=> UTP. ATP + UDP <=> ADP + UTP (R00156, EC 2.7.4.6). Catalysed by nucleoside-diphosphate kinase: ndk.
Step 3: UTP <=> CTP. ATP + UTP + Ammonia <=> ADP + Orthophosphate + CTP (R00571, EC 6.3.4.2). Catalysed by CTP synthase: pyrG (UPTC3659_0017). Alternatively: ATP + UTP + L-Glutamine + H2O <=> ADP + Orthophosphate + CTP + L-Glutamate (R00573, EC 6.3.4.2). Catalysed by CTP synthase: pyrG.
Step 4: CTP <=> CDP. ATP + CDP <=> ADP + CTP (R00570, EC 2.7.4.6). Catalysed by nucleoside-diphosphate kinase: ndk.

## ADP-LDmanHep biosynthesis, sedoheptulose-7P => ADP-LDmanHep (module M00064, complete in this genome)
Step 1: Sedoheptulose 7-phosphate <=> D-glycero-beta-D-manno-Heptose 7-phosphate (R05645, EC 5.3.1.28). Catalysed by D-sedoheptulose 7-phosphate isomerase: UPTC3659_0327, gmhA (UPTC3659_0506).
Step 2: D-glycero-beta-D-manno-Heptose 7-phosphate <=> D-glycero-beta-D-manno-Heptose 1,7-bisphosphate. ATP + D-glycero-beta-D-manno-Heptose 7-phosphate <=> ADP + D-glycero-beta-D-manno-Heptose 1,7-bisphosphate (R05646, EC 2.7.1.167). Catalysed by D-beta-D-heptose 7-phosphate kinase / D-beta-D-heptose 1-phosphate adenosyltransferase: waaE (UPTC3659_0505).
Step 3: D-glycero-beta-D-manno-Heptose 1,7-bisphosphate <=> D-glycero-beta-D-manno-Heptose 1-phosphate. D-glycero-beta-D-manno-Heptose 1,7-bisphosphate + H2O <=> D-glycero-beta-D-manno-Heptose 1-phosphate + Orthophosphate (R05647, EC 3.1.3.82). Catalysed by D-glycero-D-manno-heptose 1,7-bisphosphate phosphatase: gmhB (UPTC3659_0503).
Step 4: D-glycero-beta-D-manno-Heptose 1-phosphate <=> ADP-D-glycero-beta-D-manno-heptose. ATP + D-glycero-beta-D-manno-Heptose 1-phosphate <=> Diphosphate + ADP-D-glycero-beta-D-manno-heptose (R05644, EC 2.7.7.70). Catalysed by D-beta-D-heptose 7-phosphate kinase / D-beta-D-heptose 1-phosphate adenosyltransferase: waaE.
Step 5: ADP-D-glycero-beta-D-manno-heptose <=> ADP-L-glycero-beta-D-manno-heptose (R05176, EC 5.1.3.20). Catalysed by ADP-L-glycero-D-manno-heptose 6-epimerase: waaD (UPTC3659_0504).

## Pentose phosphate pathway, non-oxidative phase, fructose-6P => ribose-5P (module M00007, complete in this genome)
Step 1: D-Fructose 6-phosphate + D-Glyceraldehyde 3-phosphate <=> D-Erythrose 4-phosphate + D-Xylulose 5-phosphate (R01067, EC 2.2.1.1). Catalysed by transketolase: tkt (UPTC3659_0132).
Step 2: D-Erythrose 4-phosphate + D-Fructose 6-phosphate <=> Sedoheptulose 7-phosphate + D-Glyceraldehyde 3-phosphate. Sedoheptulose 7-phosphate + D-Glyceraldehyde 3-phosphate <=> D-Erythrose 4-phosphate + D-Fructose 6-phosphate (R08575, EC 2.2.1.2). Catalysed by transaldolase: tal (UPTC3659_1577).
Step 3: Sedoheptulose 7-phosphate + D-Glyceraldehyde 3-phosphate <=> D-Ribose 5-phosphate + D-Xylulose 5-phosphate (R01641, EC 2.2.1.1). Catalysed by transketolase: tkt.
Step 4: D-Xylulose 5-phosphate <=> D-Ribulose 5-phosphate. D-Ribulose 5-phosphate <=> D-Xylulose 5-phosphate (R01529, EC 5.1.3.1). Catalysed by ribulose-phosphate 3-epimerase: rpe (UPTC3659_1240).
Step 5: D-Ribulose 5-phosphate <=> D-Ribose 5-phosphate. D-Ribose 5-phosphate <=> D-Ribulose 5-phosphate (R01056, EC 5.3.1.6). Catalysed by ribose 5-phosphate isomerase B: rpiB (UPTC3659_0786).

## Coenzyme A biosynthesis, pantothenate => CoA (module M00120, complete in this genome)
Step 1: Pantothenate <=> D-4'-Phosphopantothenate. ATP + Pantothenate <=> ADP + D-4'-Phosphopantothenate (R03018, EC 2.7.1.33). Catalysed by type III pantothenate kinase: coaX (UPTC3659_0509).
Step 2: D-4'-Phosphopantothenate <=> (R)-4'-Phosphopantothenoyl-L-cysteine. CTP + D-4'-Phosphopantothenate + L-Cysteine <=> CMP + Diphosphate + (R)-4'-Phosphopantothenoyl-L-cysteine (R04231, EC 6.3.2.5). Catalysed by phosphopantothenoylcysteine decarboxylase / phosphopantothenate---cysteine ligase: dfp (UPTC3659_1192).
Step 3: (R)-4'-Phosphopantothenoyl-L-cysteine <=> Pantetheine 4'-phosphate. (R)-4'-Phosphopantothenoyl-L-cysteine <=> Pantetheine 4'-phosphate + CO2 (R03269, EC 4.1.1.36). Catalysed by phosphopantothenoylcysteine decarboxylase / phosphopantothenate---cysteine ligase: dfp.
Step 4: Pantetheine 4'-phosphate <=> Dephospho-CoA. ATP + Pantetheine 4'-phosphate <=> Diphosphate + Dephospho-CoA (R03035, EC 2.7.7.3). Catalysed by pantetheine-phosphate adenylyltransferase: coaD (UPTC3659_0860).
Step 5: Dephospho-CoA <=> CoA. ATP + Dephospho-CoA <=> ADP + CoA (R00130, EC 2.7.1.24). Catalysed by dephospho-CoA kinase: coaE (UPTC3659_0071).

## Biotin biosynthesis, pimeloyl-ACP/CoA => biotin (module M00123, complete in this genome)
Step 1: Pimeloyl-[acyl-carrier protein] <=> 8-Amino-7-oxononanoate. Pimeloyl-[acyl-carrier protein] + L-Alanine <=> 8-Amino-7-oxononanoate + Acyl-carrier protein + CO2 (R10124, EC 2.3.1.47). Catalysed by 8-amino-7-oxononanoate synthase: bioF (UPTC3659_1598).
Step 2: New starting compound: Pimeloyl-CoA <=> 8-Amino-7-oxononanoate. Pimeloyl-CoA + L-Alanine <=> 8-Amino-7-oxononanoate + CoA + CO2 (R03210, EC 2.3.1.47). Catalysed by 8-amino-7-oxononanoate synthase: bioF.
Step 3: 8-Amino-7-oxononanoate <=> 7,8-Diaminononanoate. S-Adenosyl-L-methionine + 8-Amino-7-oxononanoate <=> S-Adenosyl-4-methylthio-2-oxobutanoate + 7,8-Diaminononanoate (R03231, EC 2.6.1.62). Catalysed by adenosylmethionine---8-amino-7-oxononanoate aminotransferase: bioA (UPTC3659_1600).
Step 4: 7,8-Diaminononanoate <=> Dethiobiotin. ATP + 7,8-Diaminononanoate + CO2 <=> ADP + Orthophosphate + Dethiobiotin (R03182, EC 6.3.3.3). Catalysed by dethiobiotin synthetase: bioD (UPTC3659_1601).
Step 5: Dethiobiotin <=> Biotin. Dethiobiotin + Sulfur donor + 2 S-Adenosyl-L-methionine + 2 e- + 2 H+ <=> Biotin + 2 L-Methionine + 2 5'-Deoxyadenosine (R01078, EC 2.8.1.6). Catalysed by biotin synthase: bioB (UPTC3659_0178).

## Molybdenum cofactor biosynthesis, GTP => molybdenum cofactor (module M00880, complete in this genome)
Step 1: GTP <=> (8S)-3',8-Cyclo-7,8-dihydroguanosine 5'-triphosphate. GTP + S-Adenosyl-L-methionine + Reduced acceptor <=> (8S)-3',8-Cyclo-7,8-dihydroguanosine 5'-triphosphate + 5'-Deoxyadenosine + L-Methionine + Acceptor (R09394, EC 4.1.99.22). Catalysed by GTP 3',8-cyclase: moaA (UPTC3659_1639).
Step 2: (8S)-3',8-Cyclo-7,8-dihydroguanosine 5'-triphosphate <=> Precursor Z. (8S)-3',8-Cyclo-7,8-dihydroguanosine 5'-triphosphate + H2O <=> Precursor Z + Diphosphate (R11372, EC 4.6.1.17). Catalysed by cyclic pyranopterin monophosphate synthase: moaC (UPTC3659_0163).
Step 3: Precursor Z <=> Molybdopterin. Precursor Z + 2 Thiocarboxy-[sulfur-carrier protein] <=> Molybdopterin + 2 Sulfur-carrier protein (R09395, EC 2.8.1.12). Catalysed by molybdopterin synthase catalytic subunit: moaE (UPTC3659_0367).
Step 4: Molybdopterin <=> Adenylated molybdopterin. ATP + Molybdopterin <=> Diphosphate + Adenylated molybdopterin (R09726, EC 2.7.7.75). Catalysed by molybdopterin adenylyltransferase: mogA (UPTC3659_0807).
Step 5: Adenylated molybdopterin <=> Molybdoenzyme molybdenum cofactor. Adenylated molybdopterin + Molybdate <=> Molybdoenzyme molybdenum cofactor + AMP + H2O (R09735, EC 2.10.1.1). Catalysed by molybdopterin molybdotransferase: moeA2 (UPTC3659_0366), moeA1 (UPTC3659_0848).

## Menaquinone biosynthesis, modified futalosine pathway (module M00931, complete in this genome)
Step 1: Chorismate <=> 3-[(1-Carboxyvinyl)oxy]benzoate. Chorismate <=> 3-[(1-Carboxyvinyl)oxy]benzoate + H2O (R10666, EC 4.2.1.151). Catalysed by chorismate dehydratase: mqnA2 (UPTC3659_1514).
Step 2: 3-[(1-Carboxyvinyl)oxy]benzoate <=> 6-Amino-6-deoxyfutalosine. S-Adenosyl-L-methionine + 3-[(1-Carboxyvinyl)oxy]benzoate + H2O <=> 6-Amino-6-deoxyfutalosine + L-Methionine + HCO3- (R10667, EC 2.5.1.120). Catalysed by aminodeoxyfutalosine synthase: UPTC3659_0447.
Step 3: 6-Amino-6-deoxyfutalosine <=> Dehypoxanthine futalosine. 6-Amino-6-deoxyfutalosine + H2O <=> Dehypoxanthine futalosine + Adenine (R10668, EC 3.2.2.30). Catalysed by adenosylhomocysteine/aminodeoxyfutalosine nucleosidase: pfs (UPTC3659_0222).
Step 4: Dehypoxanthine futalosine <=> Cyclic dehypoxanthine futalosine. Dehypoxanthine futalosine + S-Adenosyl-L-methionine <=> Cyclic dehypoxanthine futalosine + 5'-Deoxyadenosine + L-Methionine (R08588, EC 1.21.98.1). Catalysed by cyclic dehypoxanthinyl futalosine synthase: mqnC (UPTC3659_0790).
Step 5: Cyclic dehypoxanthine futalosine <=> 1,4-Dihydroxy-6-naphthoate. Cyclic dehypoxanthine futalosine <=> 1,4-Dihydroxy-6-naphthoate + Glycerone (R08589, EC 4.1.99.29). Catalysed by 5,8-dihydroxy-2-naphthoate synthase: mqnD (UPTC3659_0172).

## Adenine ribonucleotide biosynthesis, IMP => ADP,ATP (module M00049, complete in this genome)
Step 1: IMP <=> N6-(1,2-Dicarboxyethyl)-AMP. GTP + IMP + L-Aspartate <=> GDP + Orthophosphate + N6-(1,2-Dicarboxyethyl)-AMP (R01135, EC 6.3.4.4). Catalysed by adenylosuccinate synthase: purA (UPTC3659_0384).
Step 2: N6-(1,2-Dicarboxyethyl)-AMP <=> AMP. N6-(1,2-Dicarboxyethyl)-AMP <=> Fumarate + AMP (R01083, EC 4.3.2.2). Catalysed by adenylosuccinate lyase: purB (UPTC3659_0029).
Step 3: AMP <=> ADP. ATP + AMP <=> 2 ADP (R00127, EC 2.7.4.3). Catalysed by adenylate kinase: adk (UPTC3659_0744).
Step 4: ADP <=> ATP. ATP + NDP <=> ADP + Nucleoside triphosphate (R00331, EC 2.7.4.6). Catalysed by nucleoside-diphosphate kinase: ndk.

## CMP-KDO biosynthesis, ribulose-5P => CMP-KDO (module M00063, complete in this genome)
Step 1: D-Ribulose 5-phosphate <=> D-Arabinose 5-phosphate. D-Arabinose 5-phosphate <=> D-Ribulose 5-phosphate (R01530, EC 5.3.1.13). Catalysed by arabinose-5-phosphate isomerase: kpsF (UPTC3659_0315).
Step 2: D-Arabinose 5-phosphate <=> 3-Deoxy-D-manno-octulosonate 8-phosphate. 3-Deoxy-D-manno-octulosonate 8-phosphate + Orthophosphate <=> Phosphoenolpyruvate + D-Arabinose 5-phosphate + H2O (R03254, EC 2.5.1.55). Catalysed by 2-dehydro-3-deoxyphosphooctonate aldolase (KDO 8-P synthase): kdsA (UPTC3659_0571).
Step 3: 3-Deoxy-D-manno-octulosonate 8-phosphate <=> 3-Deoxy-D-manno-octulosonate. 3-Deoxy-D-manno-octulosonate 8-phosphate + H2O <=> 3-Deoxy-D-manno-octulosonate + Orthophosphate (R03350, EC 3.1.3.45). Catalysed by 3-deoxy-D-manno-octulosonate 8-phosphate phosphatase (KDO 8-P phosphatase): kdsC (UPTC3659_0752).
Step 4: 3-Deoxy-D-manno-octulosonate <=> CMP-3-deoxy-D-manno-octulosonate. CTP + 3-Deoxy-D-manno-octulosonate <=> Diphosphate + CMP-3-deoxy-D-manno-octulosonate (R03351, EC 2.7.7.38). Catalysed by 3-deoxy-manno-octulosonate cytidylyltransferase (CMP-KDO synthetase): kdsB (UPTC3659_1110).

## Fatty acid biosynthesis, initiation (module M00082, complete in this genome)
Step 1: Acetyl-CoA <=> Malonyl-CoA. ATP + Acetyl-CoA + HCO3- <=> ADP + Orthophosphate + Malonyl-CoA (R00742, EC 6.4.1.2). Catalysed by acetyl-CoA carboxylase, biotin carboxylase subunit: accC (UPTC3659_1518); acetyl-CoA carboxylase carboxyl transferase subunit alpha: accA (UPTC3659_0308); acetyl-CoA carboxylase carboxyl transferase subunit beta: accD (UPTC3659_0231); acetyl-CoA carboxylase biotin carboxyl carrier protein: accB (UPTC3659_1519).
Step 2: Malonyl-CoA <=> Malonyl-[acyl-carrier protein]. Malonyl-CoA + Acyl-carrier protein <=> CoA + Malonyl-[acyl-carrier protein] (R01626, EC 2.3.1.39). Catalysed by [acyl-carrier-protein] S-malonyltransferase: fabD (UPTC3659_0221).
Step 3: From the substrate of step 1: Acetyl-CoA <=> Acetyl-[acyl-carrier protein]. Reaction R01624. No gene is listed for this step.
Step 4: Acetyl-[acyl-carrier protein] + Malonyl-[acyl-carrier protein] <=> Acetoacetyl-[acp]. Acetyl-[acyl-carrier protein] + Malonyl-[acyl-carrier protein] <=> Acetoacetyl-[acp] + CO2 + Acyl-carrier protein (R04355, EC 2.3.1.179). Catalysed by 3-oxoacyl-[acyl-carrier-protein] synthase II: fabF (UPTC3659_0307).
  Alternative to steps 3-4: Acetyl-CoA + Malonyl-[acyl-carrier protein] <=> Acetoacetyl-[acp]. Acetyl-CoA + Malonyl-[acyl-carrier protein] <=> Acetoacetyl-[acp] + CoA + CO2 (R10707, EC 2.3.1.180). Catalysed by 3-oxoacyl-[acyl-carrier-protein] synthase III: UPTC3659_1528, UPTC3659_1529, fabH (UPTC3659_1548).

## Thiamine salvage pathway, HMP/HET => TMP (module M00899, complete in this genome)
Step 1: 5-(2-Hydroxyethyl)-4-methylthiazole <=> 4-Methyl-5-(2-phosphooxyethyl)thiazole. ATP + 5-(2-Hydroxyethyl)-4-methylthiazole <=> ADP + 4-Methyl-5-(2-phosphooxyethyl)thiazole (R04448, EC 2.7.1.50). Catalysed by hydroxyethylthiazole kinase: thiM (UPTC3659_1338).
Step 2: New starting compound: 4-Amino-5-hydroxymethyl-2-methylpyrimidine <=> 4-Amino-2-methyl-5-(phosphooxymethyl)pyrimidine. ATP + 4-Amino-5-hydroxymethyl-2-methylpyrimidine <=> ADP + 4-Amino-2-methyl-5-(phosphooxymethyl)pyrimidine (R03471, EC 2.7.1.49). Catalysed by hydroxymethylpyrimidine/phosphomethylpyrimidine kinase: thiD (UPTC3659_1339).
Step 3: 4-Amino-2-methyl-5-(phosphooxymethyl)pyrimidine <=> 4-Amino-5-hydroxymethyl-2-methylpyrimidine diphosphate. ATP + 4-Amino-2-methyl-5-(phosphooxymethyl)pyrimidine <=> ADP + 4-Amino-5-hydroxymethyl-2-methylpyrimidine diphosphate (R04509, EC 2.7.4.7). Catalysed by hydroxymethylpyrimidine/phosphomethylpyrimidine kinase: thiD.
